Pathway: Microbial metabolism in diverse environments - Geobacter sp. M21 (part 1 of 2)
KEGG pathway gem01120
Organism: Geobacter sp. M21 (Prokaryotes > Bacteria > Thermodesulfobacteriota > Geobacter)
Genes are placed on KEGG's reference pathway by orthology. The organism may not use every step.
Class: Pathway map

## Pentose phosphate pathway, non-oxidative phase, fructose-6P => ribose-5P (module M00007, complete in this genome)
(1) D-Fructose 6-phosphate + D-Glyceraldehyde 3-phosphate <=> D-Erythrose 4-phosphate + D-Xylulose 5-phosphate (R01067, EC 2.2.1.1). Catalysed by transketolase: GM21_0264, GM21_0265, GM21_2903, GM21_3397, GM21_3398.
(2) D-Erythrose 4-phosphate + D-Fructose 6-phosphate <=> Sedoheptulose 7-phosphate + D-Glyceraldehyde 3-phosphate. Sedoheptulose 7-phosphate + D-Glyceraldehyde 3-phosphate <=> D-Erythrose 4-phosphate + D-Fructose 6-phosphate (R08575, EC 2.2.1.2). Catalysed by transaldolase: GM21_0624, GM21_2902.
(3) Sedoheptulose 7-phosphate + D-Glyceraldehyde 3-phosphate <=> D-Ribose 5-phosphate + D-Xylulose 5-phosphate (R01641, EC 2.2.1.1). Catalysed by transketolase: GM21_0264, GM21_0265, GM21_2903, GM21_3397, GM21_3398.
(4) D-Xylulose 5-phosphate <=> D-Ribulose 5-phosphate. D-Ribulose 5-phosphate <=> D-Xylulose 5-phosphate (R01529, EC 5.1.3.1). Catalysed by ribulose-phosphate 3-epimerase: GM21_3593.
(5) D-Ribulose 5-phosphate <=> D-Ribose 5-phosphate. D-Ribose 5-phosphate <=> D-Ribulose 5-phosphate (R01056, EC 5.3.1.6). Catalysed by ribose 5-phosphate isomerase B: GM21_1159.

## Assimilatory sulfate reduction, sulfate => H2S (module M00176, complete in this genome)
(1) Sulfate <=> Adenylyl sulfate. ATP + Sulfate <=> Diphosphate + Adenylyl sulfate (R00529, EC 2.7.7.4). Catalysed by sulfate adenylyltransferase subunit 1: GM21_1865; sulfate adenylyltransferase subunit 2: GM21_1864.
(2) Adenylyl sulfate <=> 3'-Phosphoadenylyl sulfate. ATP + Adenylyl sulfate <=> ADP + 3'-Phosphoadenylyl sulfate (R00509, EC 2.7.1.25). Catalysed by adenylylsulfate kinase: GM21_2576.
(3) 3'-Phosphoadenylyl sulfate <=> Sulfite. Thioredoxin + 3'-Phosphoadenylyl sulfate <=> Thioredoxin disulfide + Sulfite + Adenosine 3',5'-bisphosphate (R02021, EC 1.8.4.8). Catalysed by phosphoadenosine phosphosulfate reductase: GM21_0790, GM21_1863.
(4) Sulfite <=> Hydrogen sulfide. Hydrogen sulfide + 6 Oxidized ferredoxin + 3 H2O <=> Sulfite + 6 Reduced ferredoxin + 6 H+ (R00859, EC 1.8.7.1). Catalysed by sulfite reductase (ferredoxin): GM21_0256.

## Benzoyl-CoA degradation, benzoyl-CoA => 3-hydroxypimeloyl-CoA (module M00541, complete in this genome)
(1) Benzoyl-CoA <=> Cyclohexa-1,5-diene-1-carbonyl-CoA. Benzoyl-CoA + Reduced acceptor <=> Cyclohexa-1,5-diene-1-carbonyl-CoA + Acceptor (R10961, EC 1.3.-.-). Catalysed by benzoyl-CoA reductase subunit BamB: GM21_2810; benzoyl-CoA reductase subunit BamC: GM21_2809.
(2) Cyclohexa-1,5-diene-1-carbonyl-CoA <=> 6-Hydroxycyclohex-1-ene-1-carbonyl-CoA. Cyclohexa-1,5-diene-1-carbonyl-CoA + H2O <=> 6-Hydroxycyclohex-1-ene-1-carbonyl-CoA (R05597, EC 4.2.1.100). Catalysed by cyclohexa-1,5-dienecarbonyl-CoA hydratase: GM21_2822.
(3) 6-Hydroxycyclohex-1-ene-1-carbonyl-CoA <=> 6-Oxocyclohex-1-ene-1-carbonyl-CoA. 6-Hydroxycyclohex-1-ene-1-carbonyl-CoA + NAD+ <=> 6-Oxocyclohex-1-ene-1-carbonyl-CoA + NADH + H+ (R05581, EC 1.1.1.368). Catalysed by 6-hydroxycyclohex-1-ene-1-carbonyl-CoA dehydrogenase: GM21_2823.
(4) 6-Oxocyclohex-1-ene-1-carbonyl-CoA <=> 3-Hydroxypimeloyl-CoA. 6-Oxocyclohex-1-ene-1-carbonyl-CoA + 2 H2O <=> 3-Hydroxypimeloyl-CoA (R05594, EC 3.7.1.21). Catalysed by 6-oxocyclohex-1-ene-carbonyl-CoA hydrolase: GM21_2811.

## Phosphate acetyltransferase-acetate kinase pathway, acetyl-CoA => acetate (module M00579, complete in this genome)
(1) Acetyl-CoA <=> Acetyl phosphate. Acetyl-CoA + Orthophosphate <=> CoA + Acetyl phosphate (R00230, EC 2.3.1.8). Catalysed by phosphate acetyltransferase: GM21_1947; phosphate acetyltransferase: GM21_3278.
(2) Acetyl phosphate <=> Acetate. ATP + Acetate <=> ADP + Acetyl phosphate (R00315, EC 2.7.2.1). Catalysed by acetate kinase: GM21_0328, GM21_1946.

## CAM (Crassulacean acid metabolism), dark (module M00168, complete in this genome)
(1) Phosphoenolpyruvate + CO2 <=> Oxaloacetate. Orthophosphate + Oxaloacetate <=> H2O + Phosphoenolpyruvate + CO2 (R00345, EC 4.1.1.31). Catalysed by phosphoenolpyruvate carboxylase: GM21_0209.
(2) Oxaloacetate <=> (S)-Malate. (S)-Malate + NAD+ <=> Oxaloacetate + NADH + H+ (R00342, EC 1.1.1.37). Catalysed by malate dehydrogenase: GM21_1325.

## CAM (Crassulacean acid metabolism), light (module M00169, complete in this genome)
(1) (S)-Malate <=> Pyruvate + CO2. (S)-Malate + NADP+ <=> Pyruvate + CO2 + NADPH + H+ (R00216, EC 1.1.1.40). Catalysed by malate dehydrogenase (oxaloacetate-decarboxylating)(NADP+): GM21_2321, GM21_2798, GM21_2959.
(2) Pyruvate <=> Phosphoenolpyruvate. ATP + Pyruvate + Orthophosphate <=> AMP + Phosphoenolpyruvate + Diphosphate (R00206, EC 2.7.9.1). Catalysed by pyruvate, orthophosphate dikinase: GM21_0657.

## Reductive citrate cycle (Arnon-Buchanan cycle) (module M00173, partly present)
(1) Acetyl-CoA <=> Pyruvate. 2 Reduced ferredoxin + Acetyl-CoA + CO2 + 2 H+ <=> 2 Oxidized ferredoxin + Pyruvate + CoA (R01196, EC 1.2.7.1, 1.2.7.11). Catalysed by 2-oxoglutarate/2-oxoacid ferredoxin oxidoreductase subunit alpha: GM21_1175, GM21_1327; 2-oxoglutarate/2-oxoacid ferredoxin oxidoreductase subunit beta: GM21_1176, GM21_1328; pyruvate-ferredoxin/flavodoxin oxidoreductase: GM21_0192, GM21_4125. Alternatively: Pyruvate + CoA + Oxidized flavodoxin <=> Acetyl-CoA + CO2 + Reduced flavodoxin (R10866, EC 1.2.8.1). Catalysed by pyruvate-ferredoxin/flavodoxin oxidoreductase: GM21_0192, GM21_4125.
(2) Pyruvate <=> Phosphoenolpyruvate. Reaction R00206 (GM21_0657), as in step 2 of module M00169.
(3) Phosphoenolpyruvate <=> Oxaloacetate. Reaction R00345 (GM21_0209), as in step 1 of module M00168.
  Alternative to steps 2-3: Pyruvate <=> Oxaloacetate. ATP + Pyruvate + HCO3- <=> ADP + Orthophosphate + Oxaloacetate (R00344, EC 6.4.1.1). Catalysed by pyruvate carboxylase: GM21_0258.
(4) Oxaloacetate <=> (S)-Malate. Reaction R00342 (GM21_1325), as in step 2 of module M00168.
(5) (S)-Malate <=> Fumarate. (S)-Malate <=> Fumarate + H2O (R01082, EC 4.2.1.2). Catalysed by fumarate hydratase, class I: GM21_3371.
(6) Fumarate <=> Succinate. Quinone + Succinate <=> Hydroquinone + Fumarate (R02164, EC 1.3.5.1). Catalysed by succinate dehydrogenase flavoprotein subunit: GM21_0913; succinate dehydrogenase iron-sulfur subunit: GM21_0914; succinate dehydrogenase cytochrome b subunit: GM21_0912.
(7) Succinate <=> Succinyl-CoA. ATP + Succinate + CoA <=> ADP + Orthophosphate + Succinyl-CoA (R00405, EC 6.2.1.5). Catalysed by succinyl-CoA synthetase alpha subunit: GM21_0244, GM21_1041, GM21_2788; succinyl-CoA synthetase beta subunit: GM21_0245, GM21_1040, GM21_2789.
(8) Succinyl-CoA <=> 2-Oxoglutarate. 2 Reduced ferredoxin + Succinyl-CoA + CO2 + 2 H+ <=> 2 Oxidized ferredoxin + 2-Oxoglutarate + CoA (R01197, EC 1.2.7.11, 1.2.7.3). Catalysed by 2-oxoglutarate/2-oxoacid ferredoxin oxidoreductase subunit alpha: GM21_1175, GM21_1327; 2-oxoglutarate/2-oxoacid ferredoxin oxidoreductase subunit beta: GM21_1176, GM21_1328; 2-oxoglutarate ferredoxin oxidoreductase subunit delta: GM21_1174, GM21_1326; 2-oxoglutarate ferredoxin oxidoreductase subunit gamma: GM21_1177, GM21_1329.
(9) 2-Oxoglutarate <=> Isocitrate. Isocitrate + NADP+ <=> 2-Oxoglutarate + CO2 + NADPH + H+ (R00267, EC 1.1.1.42). Catalysed by isocitrate dehydrogenase: GM21_1324.
(10) Isocitrate <=> cis-Aconitate. Isocitrate <=> cis-Aconitate + H2O (R01900, EC 4.2.1.3). Catalysed by aconitate hydratase: GM21_1966, GM21_2050; aconitate hydratase 2 / 2-methylisocitrate dehydratase: GM21_2989.
(11) cis-Aconitate <=> Citrate. Citrate <=> cis-Aconitate + H2O (R01325, EC 4.2.1.3). Catalysed by aconitate hydratase: GM21_1966, GM21_2050; aconitate hydratase 2 / 2-methylisocitrate dehydratase: GM21_2989.
(12) Citrate <=> (3S)-Citryl-CoA. Reaction R01322. No gene is listed for this step.
(13) (3S)-Citryl-CoA <=> Oxaloacetate + Acetyl-CoA. Reaction R00354. No gene is listed for this step.

## Reductive pentose phosphate cycle (Calvin cycle) (module M00165, partly present)
(1) CO2 + D-Ribulose 1,5-bisphosphate <=> 3-Phospho-D-glycerate. Reaction R00024. No gene is listed for this step.
(2) 3-Phospho-D-glycerate <=> 3-Phospho-D-glyceroyl phosphate. ATP + 3-Phospho-D-glycerate <=> ADP + 3-Phospho-D-glyceroyl phosphate (R01512, EC 2.7.2.3). Catalysed by phosphoglycerate kinase: GM21_1883.
(3) 3-Phospho-D-glyceroyl phosphate <=> D-Glyceraldehyde 3-phosphate. D-Glyceraldehyde 3-phosphate + Orthophosphate + NAD+ <=> 3-Phospho-D-glyceroyl phosphate + NADH + H+ (R01061, EC 1.2.1.12). Catalysed by glyceraldehyde 3-phosphate dehydrogenase (phosphorylating): GM21_1884, GM21_3873.
(4) D-Glyceraldehyde 3-phosphate <=> Glycerone phosphate (R01015, EC 5.3.1.1). Catalysed by triosephosphate isomerase (TIM): GM21_1882.
(5) D-Glyceraldehyde 3-phosphate + Glycerone phosphate <=> D-Fructose 1,6-bisphosphate. D-Fructose 1,6-bisphosphate <=> Glycerone phosphate + D-Glyceraldehyde 3-phosphate (R01068, EC 4.1.2.13). Catalysed by fructose-bisphosphate aldolase, class II: GM21_3253.
(6) D-Fructose 1,6-bisphosphate <=> D-Fructose 6-phosphate. D-Fructose 1,6-bisphosphate + H2O <=> D-Fructose 6-phosphate + Orthophosphate (R00762, EC 3.1.3.11). Catalysed by fructose-1,6-bisphosphatase I: GM21_1808.
(7) D-Fructose 6-phosphate + D-Glyceraldehyde 3-phosphate <=> D-Erythrose 4-phosphate + D-Xylulose 5-phosphate. Reaction R01067 (GM21_0264, GM21_0265, GM21_2903, GM21_3397, GM21_3398), as in step 1 of module M00007.
(8) D-Erythrose 4-phosphate + Glycerone phosphate <=> Sedoheptulose 1,7-bisphosphate. Sedoheptulose 1,7-bisphosphate <=> Glycerone phosphate + D-Erythrose 4-phosphate (R01829, EC 4.1.2.13). Catalysed by fructose-bisphosphate aldolase, class II: GM21_3253.
(9) From the product of step 7: D-Erythrose 4-phosphate + D-Fructose 6-phosphate <=> Sedoheptulose 7-phosphate + D-Glyceraldehyde 3-phosphate. Reaction R08575 (GM21_0624, GM21_2902), as in step 2 of module M00007.
(10) From the product of step 8: Sedoheptulose 1,7-bisphosphate <=> Sedoheptulose 7-phosphate. Reaction R01845. No gene is listed for this step.
(11) Sedoheptulose 7-phosphate + D-Glyceraldehyde 3-phosphate <=> D-Ribose 5-phosphate + D-Xylulose 5-phosphate. Reaction R01641 (GM21_0264, GM21_0265, GM21_2903, GM21_3397, GM21_3398), as in step 3 of module M00007.
(12) D-Ribose 5-phosphate <=> D-Ribulose 5-phosphate. Reaction R01056 (GM21_1159), as in step 5 of module M00007.
(13) From the product of step 11: D-Xylulose 5-phosphate <=> D-Ribulose 5-phosphate. Reaction R01529 (GM21_3593), as in step 4 of module M00007.
(14) D-Ribulose 5-phosphate <=> D-Ribulose 1,5-bisphosphate. Reaction R01523. No gene is listed for this step.

## Pentose phosphate pathway (Pentose phosphate cycle) (module M00004, partly present)
(1) beta-D-Glucose 6-phosphate <=> D-Glucono-1,5-lactone 6-phosphate. Reaction R02736 or R10907. No gene is listed for this step.
(2) D-Glucono-1,5-lactone 6-phosphate <=> 6-Phospho-D-gluconate. Reaction R02035. No gene is listed for this step.
(3) 6-Phospho-D-gluconate <=> D-Ribulose 5-phosphate. Reaction R01528 or R10221. No gene is listed for this step.
(4) D-Ribulose 5-phosphate <=> D-Xylulose 5-phosphate. Reaction R01529 (GM21_3593), as in step 4 of module M00007.
(5) From the product of step 3: D-Ribulose 5-phosphate <=> D-Ribose 5-phosphate. Reaction R01056 (GM21_1159), as in step 5 of module M00007.
(6) D-Ribose 5-phosphate + D-Xylulose 5-phosphate <=> Sedoheptulose 7-phosphate + D-Glyceraldehyde 3-phosphate. Reaction R01641 (GM21_0264, GM21_0265, GM21_2903, GM21_3397, GM21_3398), as in step 3 of module M00007.
(7) Sedoheptulose 7-phosphate + D-Glyceraldehyde 3-phosphate <=> D-Erythrose 4-phosphate + D-Fructose 6-phosphate. Reaction R08575 (GM21_0624, GM21_2902), as in step 2 of module M00007.
(8) D-Erythrose 4-phosphate + D-Xylulose 5-phosphate <=> D-Fructose 6-phosphate + D-Glyceraldehyde 3-phosphate. Reaction R01067 (GM21_0264, GM21_0265, GM21_2903, GM21_3397, GM21_3398), as in step 1 of module M00007.
(9) D-Fructose 6-phosphate <=> alpha-D-Glucose 6-phosphate. alpha-D-Glucose 6-phosphate <=> D-Fructose 6-phosphate (R13199, EC 5.3.1.9). Catalysed by glucose-6-phosphate isomerase: GM21_3479.
(10) alpha-D-Glucose 6-phosphate <=> beta-D-Glucose 6-phosphate (R02739, EC 5.3.1.9). Catalysed by glucose-6-phosphate isomerase: GM21_3479.

## Formaldehyde assimilation, serine pathway (module M00346, partly present)
(1) Glycine <=> L-Serine. 5,10-Methylenetetrahydrofolate + Glycine + H2O <=> Tetrahydrofolate + L-Serine (R00945, EC 2.1.2.1). Catalysed by glycine hydroxymethyltransferase: GM21_1160.
(2) L-Serine <=> Hydroxypyruvate. Reaction R00588. No gene is listed for this step.
(3) Hydroxypyruvate <=> D-Glycerate. D-Glycerate + NAD+ <=> Hydroxypyruvate + NADH + H+ (R01388, EC 1.1.1.29). Catalysed by glycerate dehydrogenase: GM21_2565.
(4) D-Glycerate <=> 2-Phospho-D-glycerate. D-Glycerate + ATP <=> 2-Phospho-D-glycerate + ADP (R08572, EC 2.7.1.165). Catalysed by glycerate 2-kinase: GM21_3717.
(5) 2-Phospho-D-glycerate <=> Phosphoenolpyruvate. 2-Phospho-D-glycerate <=> Phosphoenolpyruvate + H2O (R00658, EC 4.2.1.11). Catalysed by enolase 1/2/3: GM21_3264.
(6) Phosphoenolpyruvate <=> Oxaloacetate. Reaction R00345 (GM21_0209), as in step 1 of module M00168.
(7) Oxaloacetate <=> (S)-Malate. Reaction R00342 (GM21_1325), as in step 2 of module M00168.
(8) (S)-Malate <=> L-Malyl-CoA. Reaction R01256. No gene is listed for this step.
(9) L-Malyl-CoA <=> Glyoxylate. Reaction R00473. No gene is listed for this step.
(10) Glyoxylate <=> Glycine. Reaction R00588. No gene is listed for this step.

## Further reactions
  Acetyl-CoA <=> Malonyl-CoA. ATP + Acetyl-CoA + HCO3- <=> ADP + Orthophosphate + Malonyl-CoA (R00742, EC 6.4.1.2). Catalysed by acetyl-CoA carboxylase, biotin carboxylase subunit: GM21_2654; acetyl-CoA carboxylase carboxyl transferase subunit alpha: GM21_1170; acetyl-CoA carboxylase carboxyl transferase subunit beta: GM21_0896; acetyl-CoA carboxylase biotin carboxyl carrier protein: GM21_2655.
  Propenoyl-CoA <=> Propanoyl-CoA. Propanoyl-CoA + NADP+ <=> Propenoyl-CoA + NADPH + H+ (R00919, EC 1.3.1.-). Catalysed by acrylyl-CoA reductase (NADPH): GM21_0163.
  (S)-Methylmalonyl-CoA <=> (R)-Methylmalonyl-CoA. (R)-Methylmalonyl-CoA <=> (S)-Methylmalonyl-CoA (R02765, EC 5.1.99.1). Catalysed by methylmalonyl-CoA/ethylmalonyl-CoA epimerase: GM21_0571.
  (R)-Methylmalonyl-CoA <=> Succinyl-CoA (R00833, EC 5.4.99.2). Catalysed by methylmalonyl-CoA mutase, N-terminal domain: GM21_0572; methylmalonyl-CoA mutase, C-terminal domain: GM21_1548.
  (S)-3-Hydroxybutanoyl-CoA <=> Acetoacetyl-CoA. (S)-3-Hydroxybutanoyl-CoA + NAD+ <=> Acetoacetyl-CoA + NADH + H+ (R01975, EC 1.1.1.35). Catalysed by 3-hydroxyacyl-CoA dehydrogenase: GM21_2092.
  Acetoacetyl-CoA <=> Acetyl-CoA. 2 Acetyl-CoA <=> CoA + Acetoacetyl-CoA (R00238, EC 2.3.1.16, 2.3.1.9). Catalysed by acetyl-CoA C-acetyltransferase: GM21_1378, GM21_2794; acetyl-CoA acyltransferase: GM21_2090.
  2-Hydroxymuconate <=> gamma-Oxalocrotonate (R03966, EC 5.3.2.6). Catalysed by 4-oxalocrotonate tautomerase: GM21_2180.
  2-Hydroxy-5-methyl-cis,cis-muconate <=> 2-Oxo-5-methyl-cis-muconate (R05389, EC 5.3.2.6). Catalysed by 4-oxalocrotonate tautomerase: GM21_2180.
  (2S)-Ethylmalonyl-CoA <=> (2R)-Ethylmalonyl-CoA (R09979, EC 5.1.99.1). Catalysed by methylmalonyl-CoA/ethylmalonyl-CoA epimerase: GM21_0571.
  Oxaloacetate + Acetyl-CoA <=> Citrate. Citrate + CoA <=> Acetyl-CoA + H2O + Oxaloacetate (R00351, EC 2.3.3.1). Catalysed by citrate synthase: GM21_2561, GM21_3990.
  Isocitrate <=> Oxalosuccinate. Isocitrate + NADP+ <=> Oxalosuccinate + NADPH + H+ (R01899, EC 1.1.1.42). Catalysed by isocitrate dehydrogenase: GM21_1324.
  Oxalosuccinate <=> 2-Oxoglutarate. Oxalosuccinate <=> 2-Oxoglutarate + CO2 (R00268, EC 1.1.1.42). Catalysed by isocitrate dehydrogenase: GM21_1324.
  2-Oxoglutarate <=> L-Glutamate. L-Glutamate + NADP+ + H2O <=> 2-Oxoglutarate + Ammonia + NADPH + H+ (R00248, EC 1.4.1.13, 1.4.1.3, 1.4.1.4). Catalysed by glutamate dehydrogenase (NAD(P)+): GM21_0478; glutamate dehydrogenase (NADP+): GM21_0175; glutamate synthase (NADPH) large chain: GM21_1350; glutamate synthase (NADPH) small chain: GM21_0020, GM21_1349.
  5-Oxopentanoate <=> Glutarate. 5-Oxopentanoate + NAD+ + H2O <=> Glutarate + NADH + H+ (R02401, EC 1.2.1.20). Catalysed by succinate-semialdehyde dehydrogenase / glutarate-semialdehyde dehydrogenase: GM21_2991.
  (S)-2-Hydroxyglutarate <=> 2-Oxoglutarate. (S)-2-Hydroxyglutarate + Quinone <=> 2-Oxoglutarate + Hydroquinone (R12217, EC 1.1.5.13). Catalysed by (S)-2-hydroxyglutarate dehydrogenase: GM21_2197.
  Phenylacetic acid <=> Phenylacetyl-CoA. ATP + Phenylacetic acid + CoA <=> AMP + Diphosphate + Phenylacetyl-CoA (R02539, EC 6.2.1.30). Catalysed by phenylacetate-CoA ligase: GM21_2035, GM21_2043.
  (3S)-3-Hydroxyadipyl-CoA <=> 3-Oxoadipyl-CoA. (3S)-3-Hydroxyadipyl-CoA + NAD+ <=> 3-Oxoadipyl-CoA + NADH + H+ (R06941, EC 1.1.1.157). Catalysed by 3-hydroxybutyryl-CoA dehydrogenase: GM21_1379, GM21_2793, GM21_2863.
  3-Oxoadipyl-CoA <=> Succinyl-CoA. Succinyl-CoA + Acetyl-CoA <=> CoA + 3-Oxoadipyl-CoA (R00829, EC 2.3.1.16). Catalysed by acetyl-CoA acyltransferase: GM21_2090.
  Coenzyme M 7-mercaptoheptanoylthreonine-phosphate heterodisulfide <=> Coenzyme B + Coenzyme M. Coenzyme B + Coenzyme M + 2 Oxidized ferredoxin <=> Coenzyme M 7-mercaptoheptanoylthreonine-phosphate heterodisulfide + 2 Reduced ferredoxin + 2 H+ (R11931, EC 1.8.7.3). Catalysed by heterodisulfide reductase subunit A2: GM21_0029, GM21_2807; heterodisulfide reductase subunit B2: GM21_0030; heterodisulfide reductase subunit C2: GM21_0031.
  Coenzyme M 7-mercaptoheptanoylthreonine-phosphate heterodisulfide <=> Coenzyme B + Coenzyme M. Coenzyme B + Coenzyme M + 2 Coenzyme F420 + 2 Reduced ferredoxin + 2 H+ <=> Coenzyme M 7-mercaptoheptanoylthreonine-phosphate heterodisulfide + 2 Reduced coenzyme F420 + 2 Oxidized ferredoxin (R11928, EC 1.8.98.4). Catalysed by heterodisulfide reductase subunit A2: GM21_0029, GM21_2807; heterodisulfide reductase subunit B2: GM21_0030; heterodisulfide reductase subunit C2: GM21_0031.
  Coenzyme M 7-mercaptoheptanoylthreonine-phosphate heterodisulfide <=> Coenzyme B + Coenzyme M. Coenzyme B + Coenzyme M + 2 Reduced ferredoxin + 2 H+ <=> Coenzyme M 7-mercaptoheptanoylthreonine-phosphate heterodisulfide + 2 Oxidized ferredoxin + 2 Hydrogen (R11943, EC 1.8.98.5). Catalysed by heterodisulfide reductase subunit A2: GM21_0029, GM21_2807; heterodisulfide reductase subunit B2: GM21_0030; heterodisulfide reductase subunit C2: GM21_0031; F420-non-reducing hydrogenase large subunit: GM21_3972; F420-non-reducing hydrogenase iron-sulfur subunit: GM21_0028, GM21_2806; F420-non-reducing hydrogenase small subunit: GM21_3973.
  Coenzyme M 7-mercaptoheptanoylthreonine-phosphate heterodisulfide <=> Coenzyme B + Coenzyme M. Coenzyme B + Coenzyme M + 2 Reduced ferredoxin + 2 CO2 + 2 H+ <=> Coenzyme M 7-mercaptoheptanoylthreonine-phosphate heterodisulfide + 2 Oxidized ferredoxin + 2 Formate (R11944, EC 1.8.98.6). Catalysed by heterodisulfide reductase subunit A2: GM21_0029, GM21_2807; heterodisulfide reductase subunit B2: GM21_0030; heterodisulfide reductase subunit C2: GM21_0031; F420-non-reducing hydrogenase iron-sulfur subunit: GM21_0028, GM21_2806.
  CO2 <=> Formate. Formate + NADP+ <=> CO2 + NADPH + H+ (R00134, EC 1.17.1.10). Catalysed by formate dehydrogenase (NADP+) alpha subunit: GM21_0673; formate dehydrogenase (NADP+) beta subunit: GM21_0672.
  10-Formyltetrahydrofolate <=> 5,10-Methenyltetrahydrofolate. 5,10-Methenyltetrahydrofolate + H2O <=> 10-Formyltetrahydrofolate + H+ (R01655, EC 3.5.4.9). Catalysed by methylenetetrahydrofolate dehydrogenase (NADP+) / methenyltetrahydrofolate cyclohydrolase: GM21_1305, GM21_2719.
  5,10-Methenyltetrahydrofolate <=> 5,10-Methylenetetrahydrofolate. 5,10-Methylenetetrahydrofolate + NADP+ <=> 5,10-Methenyltetrahydrofolate + NADPH (R01220, EC 1.5.1.5). Catalysed by methylenetetrahydrofolate dehydrogenase (NADP+) / methenyltetrahydrofolate cyclohydrolase: GM21_1305, GM21_2719.
  5,10-Methylenetetrahydrofolate <=> 5-Methyltetrahydrofolate. 5-Methyltetrahydrofolate + NAD+ <=> 5,10-Methylenetetrahydrofolate + NADH + H+ (R07168, EC 1.5.1.54). Catalysed by methylenetetrahydrofolate reductase (NADH): GM21_0946; methionine synthase / methylenetetrahydrofolate reductase (NADH): GM21_0627.
  (2R)-3-Sulfolactate <=> 3-Sulfopyruvate. (2R)-3-Sulfolactate + NAD+ <=> 3-Sulfopyruvate + NADH + H+ (R07136, EC 1.1.1.37). Catalysed by malate dehydrogenase: GM21_1325.
  D-Glyceraldehyde <=> D-Glycerate. D-Glyceraldehyde + H2O + Oxidized ferredoxin <=> D-Glycerate + H+ + Reduced ferredoxin (R08571, EC 1.2.7.5). Catalysed by aldehyde:ferredoxin oxidoreductase: GM21_0304, GM21_0904, GM21_1609, GM21_2842, GM21_2933.
  L-Aspartate <=> 4-Phospho-L-aspartate. ATP + L-Aspartate <=> ADP + 4-Phospho-L-aspartate (R00480, EC 2.7.2.4). Catalysed by aspartate kinase: GM21_3019.
